One subsystem of 568813.3 (emmamglass/PATHGENN), a genome-scale metabolic model of Streptococcus suis SC84: 13 reactions and 12 genes.
The model file names no subsystems; reactions are grouped by the subsystem or pathway that their identifiers have in BiGG, VMH, KEGG or MetaCyc, so a group may be only a fragment of its pathway.
The model names genes by KEGG entries, such as sdz:Asd1617_00381. These are probably homologs, not this organism's own genes.

- Pantoate + NADP ⇌ 2-Dehydropantoate + NADPH + H+ in the cytosol. (R)-Pantoate:NADP+ 2-oxidoreductase (EC 1.1.1.169), encoded by sdz:Asd1617_00381 or ssb:SSUBM407_0632.
- 2 Pyruvate + H+ → ALCTT + CO2 in the cytosol. Acetolactate Synthase (EC 2.2.1.6), encoded by ssb:SSUBM407_1753 or ssb:SSUBM407_1754.
- NADPH + H+ + ALCTT ⇌ NADP + 2,3-Dihydroxy-isovalerate in the cytosol. 2,3-Dihydroxy-3-Methylbutanoate:Nadp+ Oxidoreductase (Isomerizing) (EC 1.1.1.86), encoded by ssb:SSUBM407_1752.
- 2,3-Dihydroxy-isovalerate → H2O + 3-Methyl-2-oxobutanoate in the cytosol. 2,3-Dihydroxy-3-methylbutanoate hydro-lyase (EC 4.2.1.9), encoded by ssb:SSUBM407_1758.
- apo-ACP + CoA ⇌ Adenosine 3-5-bisphosphate + ACP in the cytosol. CoA:apo-[acyl-carrier-protein] pantetheinephosphotransferase (EC 2.7.8.-, 2.7.8.7), encoded by ssb:SSUBM407_1687.
- Pantetheine + ATP ⇌ Phosphopantetheine + ADP + H+ in the cytosol. ATP:pantothenate 4'-phosphotransferase (EC 2.7.1.33, 2.7.1.34), encoded by ssb:SSUBM407_0844.
- Phosphopantetheine + ATP → PPi + Dephospho-CoA in the cytosol. Pantetheine-Phosphate Adenylyltransferase (EC 2.7.7.3), encoded by ssb:SSUBM407_1565.
- Dephospho-CoA + ATP → ADP + CoA + H+ in the cytosol. Dephospho-Coa Kinase (EC 2.7.1.24), encoded by ssb:SSUBM407_0566.
- N-Pantothenoylcysteine + ATP ⇌ ADP + H+ + (R)-4'-Phosphopantothenoyl-L-cysteine in the cytosol. ATP:pantothenate 4'-phosphotransferase (EC 2.7.1.33), encoded by ssb:SSUBM407_0844.
- (R)-4'-Phosphopantothenoyl-L-cysteine + H+ → CO2 + Phosphopantetheine in the cytosol. N-[(R)-4'-Phosphopantothenoyl]-L-cysteine carboxy-lyase (EC 4.1.1.36), encoded by ssu:SSU05_0688.
- H2O [cytosol] + ATP [cytosol] + PAN [extracellular] → ADP [cytosol] + Phosphate [cytosol] + H+ [cytosol] + PAN [cytosol]. ATP:pantothenate 4-phosphotransferase, no gene assigned.
- PAN + ATP ⇌ 4-phosphopantothenate + ADP + H+ in the cytosol. ATP:pantothenate 4'-phosphotransferase (EC 2.7.1.33), encoded by ssb:SSUBM407_0844.
- 4-phosphopantothenate + CTP + L-Cysteine → PPi + CMP + 2 H+ + (R)-4'-Phosphopantothenoyl-L-cysteine in the cytosol. (R)-4'-Phosphopantothenate:L-Cysteine Ligase (EC 6.3.2.5), encoded by sui:SSUJS14_0778.

Genes: sdz:Asd1617_00381, ssb:SSUBM407_0632, ssb:SSUBM407_1753, ssb:SSUBM407_1754, ssb:SSUBM407_0566, ssb:SSUBM407_1565, ssu:SSU05_0688, ssb:SSUBM407_1687, ssb:SSUBM407_0844, sui:SSUJS14_0778, ssb:SSUBM407_1758, ssb:SSUBM407_1752

Subsystem: Pantothenate and CoA biosynthesis